Valine, leucine, and isoleucine metabolism in Cutibacterium acnes HL059PA1
Subsystem of AGORA2 Cutibacterium acnes HL059PA1, a genome-scale metabolic model of Cutibacterium acnes HL059PA1, version 2.01. It holds 32 reactions and 28 genes.

- dihydrolipoamide + Isovaleryl-CoA <=> S-(2-Methylbutanoyl)-dihydrolipoamide + CoA in the cytosol. 3-methylbutanoyl-CoA:enzyme N6-(dihydrolipoyl)lysine (EC 2.3.1.168), encoded by HMPREF9589_RS10335 or HMPREF9589_RS00625. MetaNetX MNXR80105.
- 2-methylbutanoyl-CoA(4-) + dihydrolipoamide <=> S-(2-Methylbutanoyl)-dihydrolipoamide + CoA in the cytosol. (S)-2-methylbutanoyl-CoA:enzyme N6-(dihydrolipoyl)lysine S-(2-methylbutanoyl)transferase (EC 2.3.1.168), encoded by HMPREF9589_RS00625 or HMPREF9589_RS10335. MetaNetX MNXR80058.
- 2 isobutyryl-CoA(4-) + O2 => 2 2-Methylprop-2-enoyl-CoA + 2 H2O in the cytosol. acyl-CoA dehydrogenase (Isobutiryl-CoA) (EC 1.3.8.1), encoded by HMPREF9589_RS10875. MetaNetX MNXR428.
- L-leucine <=> (3R)-beta-Leucine in the cytosol. (2S)-alpha-Leucine 2,3-aminomutase, encoded by HMPREF9589_RS01525 or WP_002515532.1 or WP_002541436.1 or HMPREF9589_RS05515.
- dihydrolipoamide + isobutyryl-CoA(4-) <=> S-(2-Methylpropanoyl)-dihydrolipoamide + CoA in the cytosol. 2-methylpropanoyl-coa[c]:enzyme N6-(dihydrolipoyl)lysine (EC 2.3.1.168), encoded by HMPREF9589_RS00625 or HMPREF9589_RS10335. MetaNetX MNXR79575.
- 2-Oxoglutarate + L-isoleucine <=> 3-methyl-2-oxopentanoate + L-glutamate in the cytosol. Isoleucine Transaminase (EC 2.6.1.42), encoded by 765091.3.712_18.peg. Rhea 24804; KEGG R02199; MetaNetX MNXR96228.
- 3-methyl-2-oxopentanoate + CoA + NAD+ => 2-methylbutanoyl-CoA(4-) + CO2 + NADH in the cytosol. 2-oxoisovalerate dehydrogenase (acylating; 3-methyl-2-oxopentanoate) (EC 1.2.1.25), no gene assigned. MetaNetX MNXR79602.
- 2 2-methylbutanoyl-CoA(4-) + O2 => 2 2-methylcrotonoyl-CoA(4-) + 2 H2O in the cytosol. (S)-2-methylbutanoyl-CoA:oxygen 2,3-oxidoreductase (EC 1.3.8.1), encoded by HMPREF9589_RS10875. MetaNetX MNXR79601.
- 2-Oxoglutarate + L-leucine <=> 4-methyl-2-oxopentanoate + L-glutamate in the cytosol. Leucine Transaminase (EC 2.6.1.42, 2.6.1.6, 2.6.1.67), encoded by 765091.3.712_18.peg. Rhea 18324; KEGG R01090; MetaNetX MNXR96229.
- 2-Oxoglutarate + L-valine <=> 3-methyl-2-oxobutanoate + L-glutamate in the cytosol. Valine Transaminase (EC 2.6.1.42, 2.6.1.6), encoded by 765091.3.712_18.peg. KEGG R01214; MetaNetX MNXR96230.
- 3-Carboxy-3-hydroxy-4-methylpentanoate + CoA + H+ <=> 3-methyl-2-oxobutanoate + Acetyl-CoA + H2O in the cytosol. 3-methyl-2-oxobutanoate synthase (EC 2.3.3.13, 4.1.3.12), encoded by 765091.3.1166.peg. MetaNetX MNXR3135.
- D-erythro-3-Methylmalate + NAD+ => 2-Oxobutanoate + CO2 + NADH in the cytosol. (2R,3S)-3-methylmalate:NAD+ oxidoreductase, encoded by 765091.3.710.peg.
- 2-Oxobutanoate + Hydroxy ethyl Thiamin diphosphate <=> (S)-2-Aceto-2-hydroxybutanoate + Thiamine diphosphate in the cytosol. (S)-2-Aceto-2-hydroxybutanoate pyruvate-lyase (carboxylating) (EC 2.2.1.6), encoded by 765091.3.706_6.peg or 765091.3.707_7.peg. MetaNetX MNXR79679.
- (S)-2-Aceto-2-hydroxybutanoate <=> (R)-3-Hydroxy-3-methyl-2-oxopentanoate in the cytosol. (S)-2-Aceto-2-hydroxybutanoate isomerase (EC 1.1.1.86, 5.4.99.3), encoded by (WP_002516503.1 or HMPREF9589_RS07785) or (HMPREF9589_RS07785 or WP_002516503.1). MetaNetX MNXR76597.
- (R)-2,3-Dihydroxy-3-methylpentanoate + NADP+ <=> (R)-3-Hydroxy-3-methyl-2-oxopentanoate + H+ + NADPH in the cytosol. (R)-2,3-Dihydroxy-3-methylpentanoate:NADP+ oxidoreductase (EC 1.1.1.86), encoded by (HMPREF9589_RS07785 or WP_002516503.1) or (WP_002516503.1 or HMPREF9589_RS07785). MetaNetX MNXR83171.
- (S)-2-Aceto-2-hydroxybutanoate + H+ + NADPH <=> (R)-2,3-Dihydroxy-3-methylpentanoate + NADP+ in the cytosol. ketol-acid reductoisomerase (2-Acetolactate) (EC 1.1.1.86), encoded by 765091.3.708.peg.
- H+ + Pyruvate + Thiamine diphosphate => CO2 + Hydroxy ethyl Thiamin diphosphate in the cytosol. pyruvatethiamin diphosphate acetaldehydetransferase (EC 2.2.1.6), encoded by (HMPREF9589_RS07795 and (WP_002516510.1 or HMPREF9589_RS07790)) or HMPREF9589_RS05925 or (HMPREF9589_RS10340 and HMPREF9589_RS10345). MetaNetX MNXR73600.
- (S)-2-Acetolactate + Thiamine diphosphate <=> Hydroxy ethyl Thiamin diphosphate + Pyruvate in the cytosol. 2-Acetolactate pyruvate-lyase (carboxylating) (EC 2.2.1.6), encoded by 765091.3.706_6.peg or 765091.3.707_7.peg. MetaNetX MNXR70454.
- S-Acetyldihydrolipoamide + Thiamine diphosphate => Hydroxy ethyl Thiamin diphosphate + lipoamide in the cytosol. Lipoamide synthase (EC 1.2.4.1), encoded by HMPREF9589_RS05925 or (HMPREF9589_RS10340 and HMPREF9589_RS10345). MetaNetX MNXR79609.
- 3-Carboxy-2-hydroxy-4-methylpentanoate + NAD+ <=> 3-Carboxy-4-methyl-2-oxopentanoate + H+ + NADH in the cytosol. 3-isopropylmalate dehydrogenase (EC 1.1.1.85), encoded by 765091.3.710.peg. MetaNetX MNXR3132.
- 3-Carboxy-4-methyl-2-oxopentanoate + H+ => 4-methyl-2-oxopentanoate + CO2 in the cytosol. 2-Oxo-4-methyl-3-carboxypentanoate decarboxylation (EC 1.1.1.85), no gene assigned. MetaNetX MNXR3962.
- 3-Carboxy-2-hydroxy-4-methylpentanoate <=> 2-Isopropylmaleate + H2O in the cytosol. 3-isopropylmalate dehydratase (EC 4.2.1.33), encoded by 765091.3.718_15.peg or 765091.3.719_15.peg or 765091.3.720_16.peg. MetaNetX MNXR3134.
- 2-Isopropylmaleate + H2O <=> 3-Carboxy-3-hydroxy-4-methylpentanoate in the cytosol. 2-isopropylmalate hydratase (EC 4.2.1.33), encoded by 765091.3.718_15.peg or 765091.3.719_15.peg or 765091.3.720_16.peg. MetaNetX MNXR3133.
- (R)-2,3-Dihydroxy-3-methylbutanoate + NADP+ <=> (S)-2-Acetolactate + H+ + NADPH in the cytosol. ketol-acid reductoisomerase (2,3-dihydroxy-3-methylbutanoate) (EC 1.1.1.86), encoded by 765091.3.708.peg. MetaNetX MNXR69294.
- (S)-2-Acetolactate <=> 2-Oxo-3-hydroxyisovalerate in the cytosol. (S)-2-Acetolactate isomerase (EC 5.4.99.3, 1.1.1.86), encoded by 765091.3.708.peg. MetaNetX MNXR74397.
- (R)-2,3-Dihydroxy-3-methylbutanoate + NADP+ <=> 2-Oxo-3-hydroxyisovalerate + H+ + NADPH in the cytosol. ketol-acid reductoisomerase (2,3-dihydroxy-3-methylbutanoate) (EC 1.1.1.86), encoded by 765091.3.708.peg. MetaNetX MNXR74267.
- H+ + (S)-methylmalonyl-CoA(5-) => CO2 + Propanoyl-CoA in the cytosol. Methylmalonyl Coenzyme A Decarboxylase (EC 4.1.1.9), no gene assigned. MetaNetX MNXR74464.
- L-erythro-3-Methylmalyl-CoA <=> H2O + H+ + Mesaconyl-CoA in the cytosol. (2R,3S)-2-methylmalyl-CoA hydro-lyase (2-methylfumaryl-CoA-forming), encoded by WP_002515985.1.
- 2-methyl-3-oxopropanoate + CoA + NAD+ => CO2 + NADH + Propanoyl-CoA in the cytosol. methylmalonate-semialdehyde dehydrogenase (EC 1.2.1.27), encoded by HMPREF9589_RS02145. MetaNetX MNXR3609.
- CoA + NAD+ + Propanal => H+ + NADH + Propanoyl-CoA in the cytosol. methylmalonate-semialdehyde dehydrogenase (propanol) (EC 1.2.1.27), encoded by HMPREF9589_RS00360. MetaNetX MNXR3606.
- CoA + 3-oxopropanoate + NAD+ => Acetyl-CoA + CO2 + NADH in the cytosol. methylmalonate-semialdehyde dehydrogenase (malonic semialdehyde) (EC 1.2.1.27), encoded by HMPREF9589_RS02145. MetaNetX MNXR3607.
- H+ + L-valine <=> CO2 + Isobutylamine in the cytosol. L-Valine carboxy-lyase, encoded by WP_002520241.1.

Genes: HMPREF9589_RS07785, WP_002516503.1, HMPREF9589_RS00625, HMPREF9589_RS10335, 765091.3.1166.peg, 765091.3.706_6.peg, 765091.3.707_7.peg, HMPREF9589_RS07795, WP_002516510.1, HMPREF9589_RS07790, HMPREF9589_RS05925, HMPREF9589_RS10340, HMPREF9589_RS10345, HMPREF9589_RS10875, 765091.3.708.peg, HMPREF9589_RS01525, WP_002515532.1, WP_002541436.1, HMPREF9589_RS05515, 765091.3.712_18.peg, 765091.3.710.peg, 765091.3.718_15.peg, 765091.3.719_15.peg, 765091.3.720_16.peg, WP_002515985.1, HMPREF9589_RS02145, HMPREF9589_RS00360, WP_002520241.1